Metabolic pathways - Bos taurus (cow) (part 6 of 15)
KEGG pathway bta01100
Organism: Bos taurus (cow) (Eukaryotes > Animals > Mammals > Artiodactyla)
Projected from a reference pathway through KEGG orthologs, so not all of it need apply to this organism.

Propanoyl-CoA metabolism, propanoyl-CoA => succinyl-CoA (module M00741, complete in this genome)
1) Propanoyl-CoA <=> (S)-Methylmalonyl-CoA. ATP + Propanoyl-CoA + HCO3- <=> ADP + Orthophosphate + (S)-Methylmalonyl-CoA (R01859, EC 6.4.1.3). Catalysed by propionyl-CoA carboxylase alpha subunit: PCCA (614302); propionyl-CoA carboxylase beta subunit: PCCB (515902).
2) (S)-Methylmalonyl-CoA <=> (R)-Methylmalonyl-CoA. (R)-Methylmalonyl-CoA <=> (S)-Methylmalonyl-CoA (R02765, EC 5.1.99.1). Catalysed by methylmalonyl-CoA/ethylmalonyl-CoA epimerase: MCEE (508170).
3) (R)-Methylmalonyl-CoA <=> Succinyl-CoA (R00833, EC 5.4.99.2). Catalysed by methylmalonyl-CoA mutase: MMUT (280871).

Betaine biosynthesis, choline => betaine (module M00555, complete in this genome)
1) Choline <=> Betaine aldehyde. Choline + Acceptor <=> Betaine aldehyde + Reduced acceptor (R01025, EC 1.1.99.1). Catalysed by choline dehydrogenase: CHDH (505218).
2) Betaine aldehyde <=> Betaine. Betaine aldehyde + NAD+ + H2O <=> Betaine + NADH + 2 H+ (R02565, EC 1.2.1.8). Catalysed by aldehyde dehydrogenase family 7 member A1: ALDH7A1. Alternatively: Betaine aldehyde + NADP+ + H2O <=> Betaine + NADPH + 2 H+ (R02566, EC 1.2.1.8). Catalysed by aldehyde dehydrogenase family 7 member A1: ALDH7A1.

Glycosphingolipid biosynthesis, ganglio series, LacCer => GT3 (module M00069, complete in this genome)
1) Lactosylceramide <=> GM3. CMP-N-acetylneuraminate + Lactosylceramide <=> CMP + GM3 (R05937, EC 2.4.3.9). Catalysed by lactosylceramide alpha-2,3-sialyltransferase (sialyltransferase 9): ST3GAL5 (404164).
2) GM3 <=> GD3. CMP-N-acetylneuraminate + GM3 <=> CMP + GD3 (R05940, EC 2.4.3.8). Catalysed by alpha-N-acetylneuraminate alpha-2,8-sialyltransferase (sialyltransferase 8A): ST8SIA1 (282352).
3) GD3 <=> GT3. CMP-N-acetylneuraminate + GD3 <=> CMP + GT3 (R05947, EC 2.4.3.8). Catalysed by alpha-N-acetyl-neuraminate alpha-2,8-sialyltransferase (sialyltransferase 8E): ST8SIA5 (497020); alpha-N-acetylneuraminate alpha-2,8-sialyltransferase (sialyltransferase 8A): ST8SIA1.

Phosphatidylcholine (PC) biosynthesis, choline => PC (module M00090, complete in this genome)
1) Choline <=> Choline phosphate. ATP + Choline <=> ADP + Choline phosphate (R01021, EC 2.7.1.32). Catalysed by choline/ethanolamine kinase: CHKA (514865), CHKB (536213).
2) Choline phosphate <=> CDP-choline. CTP + Choline phosphate <=> Diphosphate + CDP-choline (R01890, EC 2.7.7.15). Catalysed by choline-phosphate cytidylyltransferase: PCYT1A (100125779), PCYT1B (526175).
3) CDP-choline <=> Phosphatidylcholine. CDP-choline + 1,2-Diacyl-sn-glycerol <=> CMP + Phosphatidylcholine (R01321, EC 2.7.8.2). Catalysed by diacylglycerol cholinephosphotransferase: CHPT1 (511291); choline/ethanolamine phosphotransferase: CEPT1 (504650).

Phosphatidylcholine (PC) biosynthesis, PE => PC (module M00091, complete in this genome)
1) Phosphatidylethanolamine <=> Phosphatidyl-N-methylethanolamine. S-Adenosyl-L-methionine + Phosphatidylethanolamine <=> S-Adenosyl-L-homocysteine + Phosphatidyl-N-methylethanolamine (R02056, EC 2.1.1.17). Catalysed by phosphatidylethanolamine/phosphatidyl-N-methylethanolamine N-methyltransferase: PEMT (360197).
2) Phosphatidyl-N-methylethanolamine <=> Phosphatidyl-N-dimethylethanolamine. S-Adenosyl-L-methionine + Phosphatidyl-N-methylethanolamine <=> S-Adenosyl-L-homocysteine + Phosphatidyl-N-dimethylethanolamine (R03424, EC 2.1.1.71). Catalysed by phosphatidylethanolamine/phosphatidyl-N-methylethanolamine N-methyltransferase: PEMT.
3) Phosphatidyl-N-dimethylethanolamine <=> Phosphatidylcholine. S-Adenosyl-L-methionine + Phosphatidyl-N-dimethylethanolamine <=> S-Adenosyl-L-homocysteine + Phosphatidylcholine (R01320, EC 2.1.1.71). Catalysed by phosphatidylethanolamine/phosphatidyl-N-methylethanolamine N-methyltransferase: PEMT.

Phosphatidylethanolamine (PE) biosynthesis, ethanolamine => PE (module M00092, complete in this genome)
1) Ethanolamine <=> Ethanolamine phosphate. ATP + Ethanolamine <=> ADP + Ethanolamine phosphate (R01468, EC 2.7.1.82). Catalysed by ethanolamine kinase: ETNK2 (533229), ETNK1 (540705); choline/ethanolamine kinase: CHKA, CHKB.
2) Ethanolamine phosphate <=> CDP-ethanolamine. CTP + Ethanolamine phosphate <=> Diphosphate + CDP-ethanolamine (R02038, EC 2.7.7.14). Catalysed by ethanolamine-phosphate cytidylyltransferase: PCYT2 (510274).
3) CDP-ethanolamine <=> Phosphatidylethanolamine. CDP-ethanolamine + 1,2-Diacyl-sn-glycerol <=> CMP + Phosphatidylethanolamine (R02057, EC 2.7.8.1). Catalysed by ethanolaminephosphotransferase: SELENOI (506381); choline/ethanolamine phosphotransferase: CEPT1.

Glycogen biosynthesis, glucose-1P => glycogen/starch (module M00854, complete in this genome)
1) D-Glucose 1-phosphate <=> UDP-glucose. Reaction R00289 (UGP2), as in step 1 of module M00129.
2) UDP-glucose <=> Amylose. UDP-glucose + Amylose <=> UDP + Amylose (R00292, EC 2.4.1.11). Catalysed by glycogen synthase: GYS2 (537451), GYS1 (786335); glycogenin: GYG1 (280812), GYG2 (505258).
3) From the substrate of step 1: D-Glucose 1-phosphate <=> ADP-glucose. Reaction R00948. No gene is listed for this step.
4) ADP-glucose <=> Amylose. Reaction R02421. No gene is listed for this step.
5) Amylose <=> Starch (R02110, EC 2.4.1.18). Catalysed by 1,4-alpha-glucan branching enzyme: GBE1 (615745).

Lipoic acid biosynthesis, animals and bacteria, octanoyl-ACP => dihydrolipoyl-H => dihydrolipoyl-E2 (module M00883, complete in this genome)
1) Octanoyl-[acp] <=> [Glycine cleavage system H]-N6-octanoyl-L-lysine. Octanoyl-[acp] + Glycine cleavage system H <=> [Glycine cleavage system H]-N6-octanoyl-L-lysine + Acyl-carrier protein (R12428, EC 2.3.1.181). Catalysed by lipoyl(octanoyl) transferase 2: LIPT2 (527628).
2) [Glycine cleavage system H]-N6-octanoyl-L-lysine <=> Dihydrolipoylprotein. [Glycine cleavage system H]-N6-octanoyl-L-lysine + [Fe-S] cluster scaffold protein carrying a [4Fe-4S]2+ cluster + 2 S-Adenosyl-L-methionine + 2 Reduced [2Fe-2S] ferredoxin + 8 H+ <=> Dihydrolipoylprotein + [Fe-S] cluster scaffold protein + 2 Hydrogen sulfide + 4 Fe2+ + 2 L-Methionine + 2 5'-Deoxyadenosine + 2 Oxidized [2Fe-2S] ferredoxin (R12424, EC 2.8.1.8). Catalysed by lipoyl synthase: LIAS (530865).
3) Dihydrolipoylprotein <=> Enzyme N6-(dihydrolipoyl)lysine. Dihydrolipoylprotein + Lipoyl-carrier protein E2 <=> Glycine cleavage system H + Enzyme N6-(dihydrolipoyl)lysine (R12432, EC 2.3.1.204). Catalysed by lipoyltransferase 1: LIPT1 (286864).

Betaine metabolism, animals, betaine => glycine (module M00974, complete in this genome)
1) Betaine <=> N,N-Dimethylglycine. Betaine + L-Homocysteine <=> N,N-Dimethylglycine + L-Methionine (R02821, EC 2.1.1.5). Catalysed by betaine-homocysteine S-methyltransferase: BHMT (497025).
2) N,N-Dimethylglycine <=> Sarcosine. N,N-Dimethylglycine + Tetrahydrofolate + Electron-transferring flavoprotein <=> Sarcosine + 5,10-Methylenetetrahydrofolate + Reduced electron-transferring flavoprotein (R01565, EC 1.5.8.4). Catalysed by dimethylglycine dehydrogenase: DMGDH (504453).
3) Sarcosine <=> Glycine. Sarcosine + Tetrahydrofolate + Electron-transferring flavoprotein <=> Glycine + 5,10-Methylenetetrahydrofolate + Reduced electron-transferring flavoprotein (R00611, EC 1.5.8.3). Catalysed by sarcosine dehydrogenase: SARDH (614603).

GDP-Man biosynthesis, Man => GDP-Man (module M01015, complete in this genome)
1) D-Mannose <=> D-Mannose 6-phosphate. ATP + D-Mannose <=> ADP + D-Mannose 6-phosphate (R01326, EC 2.7.1.1). Catalysed by hexokinase: HK1, HK3, HKDC1, HK2.
2) D-Mannose 6-phosphate <=> D-Mannose 1-phosphate (R01818, EC 5.4.2.8). Catalysed by phosphomannomutase: PMM2 (510978), PMM1 (537070), 782057.
3) D-Mannose 1-phosphate <=> GDP-mannose. GTP + D-Mannose 1-phosphate <=> Diphosphate + GDP-mannose (R00885, EC 2.7.7.13). Catalysed by mannose-1-phosphate guanylyltransferase: GMPPA (504889), GMPPB (514161).

GABA biosynthesis, eukaryotes, putrescine => GABA (module M00135, complete in this genome)
1) Putrescine <=> N-Acetylputrescine. Reaction R01156. No gene is listed for this step.
2) N-Acetylputrescine <=> N4-Acetylaminobutanal. N-Acetylputrescine + H2O + Oxygen <=> N4-Acetylaminobutanal + Ammonia + Hydrogen peroxide (R04025, EC 1.4.3.4). Catalysed by monoamine oxidase: MAOA (281293), MAOB (338445).
3) N4-Acetylaminobutanal <=> 4-Acetamidobutanoate. N4-Acetylaminobutanal + NAD+ + H2O <=> 4-Acetamidobutanoate + NADH + H+ (R05050, EC 1.2.1.3). Catalysed by aldehyde dehydrogenase (NAD+): ALDH1B1 (281618), ALDH2 (508629), ALDH3A2 (513967); aldehyde dehydrogenase family 9 member A1: ALDH9A1 (537539); aldehyde dehydrogenase family 7 member A1: ALDH7A1.
4) 4-Acetamidobutanoate <=> 4-Aminobutanoate. Reaction R01987. No gene is listed for this step.

Lactosylceramide biosynthesis (module M00066, complete in this genome)
1) N-Acylsphingosine <=> Glucosylceramide. UDP-glucose + N-Acylsphingosine <=> UDP + Glucosylceramide (R01497, EC 2.4.1.80). Catalysed by ceramide glucosyltransferase: UGCG (514357).
2) Glucosylceramide <=> Lactosylceramide. Glucosylceramide + UDP-alpha-D-galactose <=> Lactosylceramide + UDP (R03354, EC 2.4.1.274). Catalysed by beta-1,4-galactosyltransferase 6: B4GALT6 (524460); beta-1,4-galactosyltransferase 5: B4GALT5 (282407).

Glutathione biosynthesis, glutamate => glutathione (module M00118, complete in this genome)
1) L-Glutamate <=> gamma-L-Glutamyl-L-cysteine. ATP + L-Glutamate + L-Cysteine <=> ADP + Orthophosphate + gamma-L-Glutamyl-L-cysteine (R00894, EC 6.3.2.2). Catalysed by glutamate---cysteine ligase catalytic subunit: GCLC (512468); glutamate---cysteine ligase regulatory subunit: GCLM (525659).
2) gamma-L-Glutamyl-L-cysteine <=> Glutathione. ATP + gamma-L-Glutamyl-L-cysteine + Glycine <=> ADP + Orthophosphate + Glutathione (R00497, EC 6.3.2.3). Catalysed by glutathione synthase: GSS (525059).

Cholecalciferol biosynthesis (module M00103, complete in this genome)
1) 7-Dehydrocholesterol <=> Vitamin D3. 7-Dehydrocholesterol + hn <=> Vitamin D3 (R03311). Non-enzymatic.
2) Vitamin D3 <=> Calcidiol. Calcidiol + [Oxidized NADPH---hemoprotein reductase] + H2O <=> Vitamin D3 + [Reduced NADPH---hemoprotein reductase] + Oxygen (R03611, EC 1.14.14.24). Catalysed by vitamin D 25-hydroxylase: CYP2R1 (541302).
3) Calcidiol <=> Calcitriol. Calcidiol + 2 Reduced adrenal ferredoxin + 2 H+ + Oxygen <=> Calcitriol + Oxidized adrenal ferredoxin + H2O (R03610, EC 1.14.15.18). Catalysed by calcidiol 1-monooxygenase (25-hydroxyvitamin D3 1alpha-hydroxylase): CYP27B1 (539630).

Sphingosine degradation (module M00100, complete in this genome)
1) Sphingosine <=> Sphingosine 1-phosphate. Sphingosine + ATP <=> Sphingosine 1-phosphate + ADP (R01926, EC 2.7.1.91). Catalysed by sphingosine kinase: SPHK2 (533103), SPHK1 (618605).
2) Sphingosine 1-phosphate <=> Ethanolamine phosphate. Sphingosine 1-phosphate <=> Ethanolamine phosphate + Hexadecenal (R06516, EC 4.1.2.27). Catalysed by sphinganine-1-phosphate aldolase: SGPL1 (522515).

Glycosphingolipid biosynthesis, globo-series, LacCer => Gb4Cer (module M00068, complete in this genome)
1) Lactosylceramide <=> Globotriaosylceramide. UDP-D-galactose + Lactosylceramide <=> UDP + Globotriaosylceramide (R05960, EC 2.4.1.228). Catalysed by lactosylceramide 4-alpha-galactosyltransferase: A4GALT (618369).
2) Globotriaosylceramide <=> Globoside. UDP-N-acetyl-D-galactosamine + Globotriaosylceramide <=> UDP + Globoside (R05962, EC 2.4.1.79). Catalysed by galactosylgalactosylglucosylceramide beta-D-acetylgalactosaminyltransferase: B3GALNT1 (767844).

Glycosphingolipid biosynthesis, lacto-series, LacCer => Lc4Cer (module M00070, complete in this genome)
1) Lactosylceramide <=> Lc3Cer. UDP-N-acetyl-D-glucosamine + Lactosylceramide <=> UDP + Lc3Cer (R05971, EC 2.4.1.206). Catalysed by beta-1,3-N-acetylglucosaminyltransferase 5: B3GNT5 (767899).
2) Lc3Cer <=> Lc4Cer. UDP-D-galactose + Lc3Cer <=> UDP + Lc4Cer (R06006, EC 2.4.1.86). Catalysed by beta-1,3-galactosyltransferase 5: B3GALT5 (614873); beta-1,3-galactosyltransferase 1: B3GALT1 (539027); beta-1,3-galactosyltransferase 2: B3GALT2 (539815).

Glycogen degradation, glycogen => glucose-6P (module M00855, complete in this genome)
1) Starch <=> D-Glucose 1-phosphate. Starch + Orthophosphate <=> Amylose + D-Glucose 1-phosphate (R02111, EC 2.4.1.1). Catalysed by glycogen phosphorylase: PYGM (327664), PYGL (505472), PYGB (505560); glycogen debranching enzyme: AGL (517397).
2) D-Glucose 1-phosphate <=> D-Glucose 6-phosphate (R08639, EC 5.4.2.2). Catalysed by phosphoglucomutase: PGM1 (534402).

GDP-L-Fuc biosynthesis, GDP-Man => GDP-L-Fuc (module M01016, complete in this genome)
1) GDP-mannose <=> GDP-4-dehydro-6-deoxy-D-mannose. GDP-mannose <=> GDP-4-dehydro-6-deoxy-D-mannose + H2O (R00888, EC 4.2.1.47). Catalysed by GDPmannose 4,6-dehydratase: GMDS (617688).
2) GDP-4-dehydro-6-deoxy-D-mannose <=> GDP-L-fucose. GDP-L-fucose + NADP+ <=> GDP-4-dehydro-6-deoxy-D-mannose + NADPH + H+ (R05692, EC 1.1.1.271). Catalysed by GDP-L-fucose synthase: GFUS (513158).

GDP-L-Fuc biosynthesis, L-Fuc => GDP-L-Fuc (module M01001, complete in this genome)
1) L-Fucose <=> L-Fucose 1-phosphate. ATP + L-Fucose <=> ADP + L-Fucose 1-phosphate (R03161, EC 2.7.1.52). Catalysed by fucokinase: FCSK (519181).
2) L-Fucose 1-phosphate <=> GDP-L-fucose. GTP + L-Fucose 1-phosphate <=> Diphosphate + GDP-L-fucose (R01951, EC 2.7.7.30). Catalysed by fucose-1-phosphate guanylyltransferase: FPGT (100138313).

Bile acid biosynthesis, cholesterol => cholate/chenodeoxycholate (module M00104, partly present)
1) Cholesterol <=> 7alpha-Hydroxycholesterol. Cholesterol + Oxygen + [Reduced NADPH---hemoprotein reductase] <=> 7alpha-Hydroxycholesterol + [Oxidized NADPH---hemoprotein reductase] + H2O (R01463, EC 1.14.14.23). Catalysed by cholesterol 7alpha-monooxygenase: CYP7A1 (510507).
2) 7alpha-Hydroxycholesterol <=> 7alpha-Hydroxycholest-4-en-3-one. 7alpha-Hydroxycholesterol + NAD+ <=> 7alpha-Hydroxycholest-4-en-3-one + NADH + H+ (R04263, EC 1.1.1.181). Catalysed by cholest-5-ene-3beta,7alpha-diol 3beta-dehydrogenase: HSD3B7 (540229).
3) 7alpha-Hydroxycholest-4-en-3-one <=> 4-Cholesten-7alpha,12alpha-diol-3-one. 7alpha-Hydroxycholest-4-en-3-one + [Reduced NADPH---hemoprotein reductase] + Oxygen <=> 4-Cholesten-7alpha,12alpha-diol-3-one + [Oxidized NADPH---hemoprotein reductase] + H2O (R04826, EC 1.14.14.139). Catalysed by sterol 12-alpha-hydroxylase: CYP8B1 (538964).
4) 4-Cholesten-7alpha,12alpha-diol-3-one <=> 7alpha,12alpha-Dihydroxy-5beta-cholestan-3-one. 7alpha,12alpha-Dihydroxy-5beta-cholestan-3-one + NADP+ <=> 4-Cholesten-7alpha,12alpha-diol-3-one + NADPH + H+ (R04823, EC 1.3.1.3). Catalysed by 3-oxo-5-beta-steroid 4-dehydrogenase: AKR1D1 (513855).
5) 7alpha,12alpha-Dihydroxy-5beta-cholestan-3-one <=> 3alpha,7alpha,12alpha-Trihydroxy-5beta-cholestane. Reaction R04824 or R04825. No gene is listed for this step.
6) 3alpha,7alpha,12alpha-Trihydroxy-5beta-cholestane <=> 3alpha,7alpha,12alpha,26-Tetrahydroxy-5beta-cholestane. 3alpha,7alpha,12alpha-Trihydroxy-5beta-cholestane + Oxygen + 2 H+ + 2 Reduced adrenal ferredoxin <=> 3alpha,7alpha,12alpha,26-Tetrahydroxy-5beta-cholestane + H2O + 2 Oxidized adrenal ferredoxin (R04807, EC 1.14.15.15). Catalysed by cholestanetriol 26-monooxygenase: CYP27A1 (511960).
7) 3alpha,7alpha,12alpha,26-Tetrahydroxy-5beta-cholestane <=> 3alpha,7alpha,12alpha-Trihydroxy-5beta-cholestan-26-al (R08759, EC 1.14.15.15). Catalysed by cholestanetriol 26-monooxygenase: CYP27A1.
8) 3alpha,7alpha,12alpha-Trihydroxy-5beta-cholestan-26-al <=> 3alpha,7alpha,12alpha-Trihydroxy-5beta-cholestanoate. 3alpha,7alpha,12alpha-Trihydroxy-5beta-cholestan-26-al + Oxygen + 2 H+ + 2 Reduced adrenal ferredoxin <=> 3alpha,7alpha,12alpha-Trihydroxy-5beta-cholestanoate + H2O + 2 Oxidized adrenal ferredoxin (R08761, EC 1.14.15.15). Catalysed by cholestanetriol 26-monooxygenase: CYP27A1.
9) 3alpha,7alpha,12alpha-Trihydroxy-5beta-cholestanoate <=> (25R)-3alpha,7alpha,12alpha-Trihydroxy-5beta-cholestan-26-oyl-CoA. 3alpha,7alpha,12alpha-Trihydroxy-5beta-cholestanoate + ATP + CoA <=> (25R)-3alpha,7alpha,12alpha-Trihydroxy-5beta-cholestan-26-oyl-CoA + AMP + Diphosphate (R08733, EC 6.2.1.7). Catalysed by solute carrier family 27 (fatty acid transporter), member 5: SLC27A5.
10) (25R)-3alpha,7alpha,12alpha-Trihydroxy-5beta-cholestan-26-oyl-CoA <=> (25S)-3alpha,7alpha,12alpha-Trihydroxy-5beta-cholestan-26-oyl-CoA (R08734, EC 5.1.99.4). Catalysed by alpha-methylacyl-CoA racemase: AMACR (540376).
11) (25S)-3alpha,7alpha,12alpha-Trihydroxy-5beta-cholestan-26-oyl-CoA <=> (24E)-3alpha,7alpha,12alpha-Trihydroxy-5beta-cholest-24-enoyl-CoA. Reaction R08735 (ACOX2), as in step 1 of module M00862.
12) (24E)-3alpha,7alpha,12alpha-Trihydroxy-5beta-cholest-24-enoyl-CoA <=> (24R,25R)-3alpha,7alpha,12alpha,24-Tetrahydroxy-5beta-cholestanoyl-CoA. Reaction R04813 (HSD17B4), as in step 2 of module M00862.
13) (24R,25R)-3alpha,7alpha,12alpha,24-Tetrahydroxy-5beta-cholestanoyl-CoA <=> 3alpha,7alpha,12alpha-Trihydroxy-5beta-24-oxocholestanoyl-CoA. Reaction R04812 (HSD17B4), as in step 3 of module M00862.
14) 3alpha,7alpha,12alpha-Trihydroxy-5beta-24-oxocholestanoyl-CoA <=> Choloyl-CoA. Reaction R03719 (SCP2), as in step 4 of module M00862.
15) Choloyl-CoA <=> Cholic acid. Choloyl-CoA + H2O <=> Cholic acid + CoA (R07296, EC 3.1.2.27). Catalysed by bile acid-CoA:amino acid N-acyltransferase: ACNAT, BAAT; acyl-CoA thioesterase 8: ACOT8 (504360).
16) From the product of step 2: 7alpha-Hydroxycholest-4-en-3-one <=> 7alpha-Hydroxy-5beta-cholestan-3-one. 7alpha-Hydroxy-5beta-cholestan-3-one + NADP+ <=> 7alpha-Hydroxycholest-4-en-3-one + NADPH + H+ (R04817, EC 1.3.1.3). Catalysed by 3-oxo-5-beta-steroid 4-dehydrogenase: AKR1D1.
17) 7alpha-Hydroxy-5beta-cholestan-3-one <=> 3alpha,7alpha-Dihydroxy-5beta-cholestane. Reaction R04818 or R04819. No gene is listed for this step.
18) 3alpha,7alpha-Dihydroxy-5beta-cholestane <=> 3alpha,7alpha,26-Trihydroxy-5beta-cholestane. 3alpha,7alpha-Dihydroxy-5beta-cholestane + Oxygen + 2 H+ + 2 Reduced adrenal ferredoxin <=> 3alpha,7alpha,26-Trihydroxy-5beta-cholestane + H2O + 2 Oxidized adrenal ferredoxin (R04806, EC 1.14.15.15). Catalysed by cholestanetriol 26-monooxygenase: CYP27A1.
19) 3alpha,7alpha,26-Trihydroxy-5beta-cholestane <=> 3alpha,7alpha-Dihydroxy-5beta-cholestan-26-al (R08758, EC 1.14.15.15). Catalysed by cholestanetriol 26-monooxygenase: CYP27A1.
20) 3alpha,7alpha-Dihydroxy-5beta-cholestan-26-al <=> 3alpha,7alpha-Dihydroxy-5beta-cholestanate. 3alpha,7alpha-Dihydroxy-5beta-cholestan-26-al + Oxygen + 2 H+ + 2 Reduced adrenal ferredoxin <=> 3alpha,7alpha-Dihydroxy-5beta-cholestanate + H2O + 2 Oxidized adrenal ferredoxin (R08760, EC 1.14.15.15). Catalysed by cholestanetriol 26-monooxygenase: CYP27A1.
21) 3alpha,7alpha-Dihydroxy-5beta-cholestanate <=> (25R)-3alpha,7alpha-Dihydroxy-5beta-cholestanoyl-CoA. 3alpha,7alpha-Dihydroxy-5beta-cholestanate + ATP + CoA <=> (25R)-3alpha,7alpha-Dihydroxy-5beta-cholestanoyl-CoA + AMP + Diphosphate (R08738, EC 6.2.1.7). Catalysed by solute carrier family 27 (fatty acid transporter), member 5: SLC27A5.
22) (25R)-3alpha,7alpha-Dihydroxy-5beta-cholestanoyl-CoA <=> (25S)-3alpha,7alpha-Dihydroxy-5beta-cholestanoyl-CoA (R08739, EC 5.1.99.4). Catalysed by alpha-methylacyl-CoA racemase: AMACR.
23) (25S)-3alpha,7alpha-Dihydroxy-5beta-cholestanoyl-CoA <=> (24E)-3alpha,7alpha-Dihydroxy-5beta-cholest-24-enoyl-CoA. Reaction R08740 (ACOX2), as in step 5 of module M00862.
24) (24E)-3alpha,7alpha-Dihydroxy-5beta-cholest-24-enoyl-CoA <=> (24R,25R)-3alpha,7alpha,24-Trihydroxy-5beta-cholestanoyl-CoA. Reaction R04809 (HSD17B4), as in step 6 of module M00862.
25) (24R,25R)-3alpha,7alpha,24-Trihydroxy-5beta-cholestanoyl-CoA <=> 3alpha,7alpha-Dihydroxy-5beta-24-oxocholestanoyl-CoA. Reaction R04810 (HSD17B4), as in step 7 of module M00862.
26) 3alpha,7alpha-Dihydroxy-5beta-24-oxocholestanoyl-CoA <=> Chenodeoxycholoyl-CoA. Reaction R04811 (SCP2), as in step 8 of module M00862.
27) Chenodeoxycholoyl-CoA <=> Chenodeoxycholate. Chenodeoxycholate + CoA <=> Chenodeoxycholoyl-CoA + H2O (R03974, EC 3.1.2.27). Catalysed by bile acid-CoA:amino acid N-acyltransferase: ACNAT, BAAT; acyl-CoA thioesterase 8: ACOT8.

Photorespiration (module M00532, partly present)
1) D-Ribulose 1,5-bisphosphate <=> 2-Phosphoglycolate + 3-Phospho-D-glycerate. Reaction R03140. No gene is listed for this step.
2) 2-Phosphoglycolate <=> Glycolate. 2-Phosphoglycolate + H2O <=> Glycolate + Orthophosphate (R01334, EC 3.1.3.18). Catalysed by phosphoglycolate phosphatase: PGP (538173).
3) Glycolate + Oxygen <=> Glyoxylate + Hydrogen peroxide (R00475, EC 1.1.3.15). Catalysed by (S)-2-hydroxy-acid oxidase: HAO2 (509481).
4) Hydrogen peroxide => Oxygen. 2 Hydrogen peroxide <=> Oxygen + 2 H2O (R00009, EC 1.11.1.6). Catalysed by catalase: CAT (531682).
5) From the product of step 3: Glyoxylate + L-Glutamate <=> 2-Oxoglutarate + Glycine. Glycine + 2-Oxoglutarate <=> Glyoxylate + L-Glutamate (R00372, EC 2.6.1.44). Catalysed by alanine-glyoxylate transaminase / (R)-3-amino-2-methylpropionate-pyruvate transaminase: AGXT2 (521553); alanine-glyoxylate transaminase / serine-glyoxylate transaminase / serine-pyruvate transaminase: AGXT (789572).
* Alternative to step 5: Glyoxylate <=> Glycine. L-Alanine + Glyoxylate <=> Pyruvate + Glycine (R00369, EC 2.6.1.44). Catalysed by alanine-glyoxylate transaminase / (R)-3-amino-2-methylpropionate-pyruvate transaminase: AGXT2; alanine-glyoxylate transaminase / serine-glyoxylate transaminase / serine-pyruvate transaminase: AGXT.
6) Glycine <=> L-Serine. Reaction R00945 (SHMT2, SHMT1), as in step 1 of module M00141.
7) L-Serine + Glyoxylate <=> Hydroxypyruvate + Glycine (R00588, EC 2.6.1.45). Catalysed by alanine-glyoxylate transaminase / serine-glyoxylate transaminase / serine-pyruvate transaminase: AGXT.
8) Hydroxypyruvate <=> D-Glycerate. D-Glycerate + NAD+ <=> Hydroxypyruvate + NADH + H+ (R01388, EC 1.1.1.81). Catalysed by glyoxylate/hydroxypyruvate reductase: GRHPR (504764). Alternatively: D-Glycerate + NADP+ <=> Hydroxypyruvate + NADPH + H+ (R01392, EC 1.1.1.79, 1.1.1.81). Catalysed by glyoxylate/hydroxypyruvate reductase: GRHPR.
9) D-Glycerate <=> 3-Phospho-D-glycerate. Reaction R01514. No gene is listed for this step.
10) From the product of step 7: Glycine <=> Ammonia. Reaction R01221 (GLDC, DLD, AMT, 101905887, 132346346, GCSH, 614208, 787129), as in step 4 of module M00621.

Tetrahydrofolate biosynthesis, GTP => THF (module M00126, partly present)
1) GTP <=> Formamidopyrimidine nucleoside triphosphate. Reaction R00428 (GCH1), as in step 1 of module M00842.
2) Formamidopyrimidine nucleoside triphosphate <=> 2,5-Diaminopyrimidine nucleoside triphosphate. Reaction R05046 (GCH1), as in step 2 of module M00842.
3) 2,5-Diaminopyrimidine nucleoside triphosphate <=> 2,5-Diamino-6-(5'-triphosphoryl-3',4'-trihydroxy-2'-oxopentyl)-amino-4-oxopyrimidine. Reaction R05048 (GCH1), as in step 3 of module M00842.
4) 2,5-Diamino-6-(5'-triphosphoryl-3',4'-trihydroxy-2'-oxopentyl)-amino-4-oxopyrimidine <=> 7,8-Dihydroneopterin 3'-triphosphate. Reaction R04639 (GCH1), as in step 4 of module M00842.
5) 7,8-Dihydroneopterin 3'-triphosphate <=> Dihydroneopterin phosphate. Reaction R04638. No gene is listed for this step.
6) Dihydroneopterin phosphate <=> 7,8-Dihydroneopterin. Reaction R04621. No gene is listed for this step.
* Alternative to steps 5-6: 7,8-Dihydroneopterin 3'-triphosphate <=> 7,8-Dihydroneopterin. 7,8-Dihydroneopterin 3'-triphosphate + 3 H2O <=> 7,8-Dihydroneopterin + 3 Orthophosphate (R04620, EC 3.1.3.1). Catalysed by alkaline phosphatase: 100125266, ALPI (280993), ALPL (280994), 516378, 528262.
7) 7,8-Dihydroneopterin <=> 6-(Hydroxymethyl)-7,8-dihydropterin. Reaction R03504. No gene is listed for this step.
8) 6-(Hydroxymethyl)-7,8-dihydropterin <=> 6-Hydroxymethyl-7,8-dihydropterin diphosphate. Reaction R03503. No gene is listed for this step.
9) From the product of step 7: 6-(Hydroxymethyl)-7,8-dihydropterin <=> Dihydropteroate. Reaction R03066. No gene is listed for this step.
10) From the product of step 8: 6-Hydroxymethyl-7,8-dihydropterin diphosphate <=> Dihydropteroate. Reaction R03067. No gene is listed for this step.
11) Dihydropteroate <=> Dihydrofolate. ATP + Dihydropteroate + L-Glutamate <=> ADP + Orthophosphate + Dihydrofolate (R02237, EC 6.3.2.17). Catalysed by folylpolyglutamate synthase: FPGS (505809).
12) Dihydrofolate <=> Tetrahydrofolate. Tetrahydrofolate + NAD+ <=> Dihydrofolate + NADH + H+ (R00936, EC 1.5.1.3). Catalysed by dihydrofolate reductase: DHFR (508809). Alternatively: Tetrahydrofolate + NADP+ <=> Dihydrofolate + NADPH + H+ (R00939, EC 1.5.1.3). Catalysed by dihydrofolate reductase: DHFR.

Leucine degradation, leucine => acetoacetate + acetyl-CoA (module M00036, partly present)
1) L-Leucine <=> 4-Methyl-2-oxopentanoate. L-Leucine + 2-Oxoglutarate <=> 4-Methyl-2-oxopentanoate + L-Glutamate (R01090, EC 2.6.1.42). Catalysed by branched-chain amino acid aminotransferase: BCAT2 (281643), BCAT1 (505926), 785193.
2) 4-Methyl-2-oxopentanoate + Enzyme N6-(lipoyl)lysine => [Dihydrolipoyllysine-residue (2-methylpropanoyl)transferase] S-(3-methylbutanoyl)dihydrolipoyllysine. 4-Methyl-2-oxopentanoate + Thiamin diphosphate <=> 3-Methyl-1-hydroxybutyl-ThPP + CO2 (R07601, EC 1.2.4.4). Catalysed by 2-oxoisovalerate dehydrogenase E1 component subunit alpha: BCKDHA (282149); 2-oxoisovalerate dehydrogenase E1 component subunit beta: BCKDHB (282150). Then: 3-Methyl-1-hydroxybutyl-ThPP + Enzyme N6-(lipoyl)lysine <=> [Dihydrolipoyllysine-residue (2-methylpropanoyl)transferase] S-(3-methylbutanoyl)dihydrolipoyllysine + Thiamin diphosphate (R07602, EC 1.2.4.4). Catalysed by 2-oxoisovalerate dehydrogenase E1 component subunit alpha: BCKDHA; 2-oxoisovalerate dehydrogenase E1 component subunit beta: BCKDHB.
3) [Dihydrolipoyllysine-residue (2-methylpropanoyl)transferase] S-(3-methylbutanoyl)dihydrolipoyllysine <=> 3-Methylbutanoyl-CoA + Enzyme N6-(dihydrolipoyl)lysine. 3-Methylbutanoyl-CoA + Enzyme N6-(dihydrolipoyl)lysine <=> CoA + [Dihydrolipoyllysine-residue (2-methylpropanoyl)transferase] S-(3-methylbutanoyl)dihydrolipoyllysine (R04097, EC 2.3.1.168). Catalysed by 2-oxoisovalerate dehydrogenase E2 component (dihydrolipoyl transacylase): DBT (280759).
4) Enzyme N6-(dihydrolipoyl)lysine <=> Enzyme N6-(lipoyl)lysine. Reaction R07618 (DLD), as in step 6 of module M00009.
5) From the product of step 3: 3-Methylbutanoyl-CoA <=> 3-Methylcrotonyl-CoA. 3-Methylbutanoyl-CoA + FAD <=> 3-Methylcrotonyl-CoA + FADH2 (R04095, EC 1.3.8.4, 1.3.8.7). Catalysed by acyl-CoA dehydrogenase: 101906837, ACADM; isovaleryl-CoA dehydrogenase: IVD (510440).
6) 3-Methylcrotonyl-CoA <=> 3-Methylglutaconyl-CoA. ATP + 3-Methylcrotonyl-CoA + HCO3- <=> ADP + Orthophosphate + 3-Methylglutaconyl-CoA (R04138, EC 6.4.1.4). Catalysed by 3-methylcrotonyl-CoA carboxylase alpha subunit: MCCC1 (513504); 3-methylcrotonyl-CoA carboxylase beta subunit: MCCC2 (783065).
7) 3-Methylglutaconyl-CoA <=> (S)-3-Hydroxy-3-methylglutaryl-CoA. Reaction R02085. No gene is listed for this step.
8) (S)-3-Hydroxy-3-methylglutaryl-CoA <=> Acetoacetate. (S)-3-Hydroxy-3-methylglutaryl-CoA <=> Acetyl-CoA + Acetoacetate (R01360, EC 4.1.3.4). Catalysed by hydroxymethylglutaryl-CoA lyase: HMGCL (317658), HMGCLL1 (535508).

De novo pyrimidine biosynthesis, glutamine (+ PRPP) => UMP (module M00051, partly present)
1) L-Glutamine <=> Carbamoyl phosphate. 2 ATP + L-Glutamine + HCO3- + H2O <=> 2 ADP + Orthophosphate + L-Glutamate + Carbamoyl phosphate (R00575, EC 6.3.5.5). Catalysed by carbamoyl-phosphate synthase / aspartate carbamoyltransferase / dihydroorotase: CAD (504261).
2) Carbamoyl phosphate <=> N-Carbamoyl-L-aspartate. Carbamoyl phosphate + L-Aspartate <=> Orthophosphate + N-Carbamoyl-L-aspartate (R01397, EC 2.1.3.2). Catalysed by carbamoyl-phosphate synthase / aspartate carbamoyltransferase / dihydroorotase: CAD.
3) N-Carbamoyl-L-aspartate <=> (S)-Dihydroorotate. (S)-Dihydroorotate + H2O <=> N-Carbamoyl-L-aspartate (R01993, EC 3.5.2.3). Catalysed by carbamoyl-phosphate synthase / aspartate carbamoyltransferase / dihydroorotase: CAD.
4) (S)-Dihydroorotate <=> Orotate. (S)-Dihydroorotate + Quinone <=> Orotate + Hydroquinone (R01868, EC 1.3.5.2). Catalysed by dihydroorotate dehydrogenase: DHODH (533873).
5) Orotate + 5-Phospho-alpha-D-ribose 1-diphosphate <=> Orotidine 5'-phosphate. Orotidine 5'-phosphate + Diphosphate <=> Orotate + 5-Phospho-alpha-D-ribose 1-diphosphate (R01870, EC 2.4.2.10). Catalysed by uridine monophosphate synthetase: UMPS (281568).
6) Orotidine 5'-phosphate <=> UMP. Orotidine 5'-phosphate <=> UMP + CO2 (R00965, EC 4.1.1.23). Catalysed by uridine monophosphate synthetase: UMPS.

Malonate semialdehyde pathway, propanoyl-CoA => acetyl-CoA (module M00013, partly present)
1) Propanoyl-CoA <=> Propenoyl-CoA. Electron-transferring flavoprotein + Propanoyl-CoA <=> Reduced electron-transferring flavoprotein + Propenoyl-CoA (R04432, EC 1.3.8.1). Catalysed by butyryl-CoA dehydrogenase: ACADS. Alternatively: Propanoyl-CoA + Oxygen <=> Propenoyl-CoA + Hydrogen peroxide (R12356, EC 1.3.3.6). Catalysed by acyl-CoA oxidase: ACOX3, ACOX1.
